Reactions with no subsystem in Escherichia coli DEC3E
Subsystem of AGORA2 Escherichia coli DEC3E, a genome-scale metabolic model of Escherichia coli DEC3E, version 2.01. It holds 39 reactions and 21 genes.

1. ATP synthase (four protons for one ATP), periplasmatic
   ADP [cytosol] + 4 proton [periplasm] + hydrogenphosphate [cytosol] -> ATP [cytosol] + Water [cytosol] + 3 proton [cytosol]

2. cytochrome oxidase bd (ubiquinol-8: 2 protons), periplasmatic
   2 proton [cytosol] + 0.5 O2 [cytosol] + Ubiquinol-8 [cytosol] -> Water [cytosol] + 2 proton [periplasm] + Ubiquinone-8 [cytosol]

3. formate dehydrogenase (quinone-8: 2 protons), periplasmatic
   Formate [cytosol] + 3 proton [cytosol] + Ubiquinone-8 [cytosol] -> Carbon dioxide [cytosol] + 2 proton [periplasm] + Ubiquinol-8 [cytosol]

4. FMNH2-dependent monooxygenase, EC 1.14.14.5
   Reduced FMN + Isethionic acid + O2 -> FMN + glycolaldehyde + Water + proton + Sulfite  (cytosol)
   Genes: WP_000055981.1 or BC54_RS19365

5. FMNH2-dependent monooxygenase (methanesulfonate), EC 1.14.14.34, 1.14.14.5, 1.14.14.
   Reduced FMN + methanesulfonate + O2 -> formaldehyde + FMN + Water + proton + Sulfite  (cytosol)
   Genes: BC54_RS19365 or WP_000055981.1

6. FMNH2-dependent monooxygenase (ethanesulfonate)
   ethanesulfonate + Reduced FMN + O2 -> Acetaldehyde + FMN + Water + proton + Sulfite  (cytosol)
   Genes: BC54_RS19365 or WP_000055981.1

7. FMNH2-dependent monooxygenase (butanesulfonate), EC 1.14.14.5
   butanesulfonate + Reduced FMN + O2 -> Butanal + FMN + Water + proton + Sulfite  (cytosol)
   Genes: BC54_RS19365 or WP_000055981.1

8. FMN-dependent monooxygenase (hexanesulfonate)
   Reduced FMN + hexanesulfonate + O2 -> FMN + Water + proton + hexanal + Sulfite  (cytosol)
   Genes: WP_000055981.1 or BC54_RS19365

9. FMNH2-dependent monooxygenase (sulfoacetate)
   Reduced FMN + O2 + sulfoacetate -> FMN + glyoxylate + Water + proton + Sulfite  (cytosol)
   Genes: BC54_RS19365 or WP_000055981.1

10. Fe2 NAD oxidoreductase
   2 Fe2+ + proton + Nicotinamide adenine dinucleotide <-> 2 Fe3+ + Nicotinamide adenine dinucleotide - reduced  (cytosol)
   Genes: BC54_RS20360

11. bio1
   0.0030965 10-Formyltetrahydrofolate + 0.0030965 2-Demethylmenaquinone 8 + 0.0030965 5-Methyltetrahydrofolate + 0.0030965 acyl carrier protein + 0.025011 Peptidoglycan polymer (n subunits) + 0.0030965 Adenosylcobalamin + 0.42793 L-alanine + 0.0030965 S-Adenosyl-L-methionine + 0.2467 L-arginine + 0.20083 L-asparagine + 0.20083 L-aspartate + 40.1102 ATP + 0.0030965 calcium(2+) + 0.0030965 Chloride + 0.010648 cardiolipin (tetraoctadecanoyl, n-C18:0) + 0.010648 cardiolipin (14-methyl-hexadecanoyl, anteiso-C17) + 0.010648 cardiolipin (15-methyl-hexadecanoyl, iso-C17) + 0.0030965 Coenzyme A + 0.0030965 Co2+ + 0.025011 core oligosaccharide lipid A + 0.084104 CTP + 0.0030965 Cu2+ + 0.076147 L-cysteine + 0.015957 dATP + 0.016085 dCTP + 0.016085 dGTP + DNA replication + 0.02504 dTDP-L-rhamnose + 0.015957 dTTP + 0.0030965 Flavin adenine dinucleotide oxidized + 0.0030965 Fe2+ + 0.0030965 Fe3+ + 0.21909 L-glutamine + 0.21909 L-glutamate + 0.50987 Glycine + 0.0030965 Reduced glutathione + 0.13541 GTP + 35.5403 Water + 0.079264 L-histidine + 0.2418 L-isoleucine + 0.0030965 potassium + 0.02504 KDO(2)-lipid IV(A) with laurate + 0.37539 L-leucine + 0.28544 L-lysine + 0.1278 L-methionine + 0.0030965 magnesium + 0.0030965 Mn2+ + 0.0030965 Menaquinone 8 + 0.0030965 Nicotinamide adenine dinucleotide + 0.0030965 Nicotinamide adenine dinucleotide phosphate + 0.010648 phosphatidylethanolamine (dioctadecanoyl, n-C18:0) + 0.010648 Phosphatidylethanolamine (14-methyl-hexadecanoyl, anteiso-C17) + 0.010648 Phosphatidylethanolamine (15-methyl-hexadecanoyl, iso-C17) + 0.010648 Phosphatidylglycerol (dioctadecanoyl, n-C18:0) + 0.010648 Phosphatidylglycerol (14-methyl-hexadecanoyl, anteiso-C17) + 0.010648 Phosphatidylglycerol (15-methyl-hexadecanoyl, iso-C17) + 0.15452 L-phenylalanine + 0.0030965 Protoheme + 0.18435 L-proline + Protein biosynthesis + 0.0030965 Putrescine + 0.0030965 Pyridoxal 5-phosphate + 0.0030965 Ubiquinone-8 + 0.0030965 Riboflavin + RNA transcription + 0.17946 L-serine + 0.0030965 Siroheme + 0.0030965 sulfate + 0.0030965 Spermidine + 0.0030965 5,6,7,8-Tetrahydrofolate + 0.0030965 Thiamine diphosphate + 0.21107 L-threonine + 0.047202 L-tryptophan + 0.12068 L-tyrosine + 0.025011 Undecaprenyl diphosphate + 0.090832 UTP + 0.35223 L-valine + 0.0030965 Zinc -> 0.025011 Peptidoglycan polymer (n-1 subunits) + 40 ADP + 0.0030965 apoprotein + Produced biomass + 0.0030965 Cobinamide + 0.0030965 5,6-Dimethylbenzimidazole + 40 proton + 39.9969 hydrogenphosphate + 0.4846 Diphosphate  (cytosol)

12. flavin reductase (NAD), EC 1.5.1.36, 1.5.1.41
   proton + Nicotinamide adenine dinucleotide - reduced + Riboflavin -> Nicotinamide adenine dinucleotide + Reduced riboflavin  (cytosol)
   Genes: BC54_RS21835

13. frdo, EC 1.18.1.2
   Reduced ferredoxin + Nicotinamide adenine dinucleotide phosphate -> Oxidized ferredoxin + proton + Nicotinamide adenine dinucleotide phosphate - reduced  (cytosol)
   Genes: WP_000796310.1 or BC54_RS02200 or WP_001287049.1

14. hydrogen:ferredoxin oxidoreductase, EC 1.12.7.2
   Reduced ferredoxin -> Oxidized ferredoxin + Hydrogen  (cytosol)

15. hydrogenase (ubiquinone-8: 2 protons), periplasmatic
   Hydrogen [cytosol] + 2 proton [cytosol] + Ubiquinone-8 [cytosol] -> 2 proton [periplasm] + Ubiquinol-8 [cytosol]

16. Hydrogenase (menaquinone8: 2 protons), periplasmatic
   Hydrogen [cytosol] + 2 proton [cytosol] + Menaquinone 8 [cytosol] -> 2 proton [periplasm] + Menaquinol 8 [cytosol]

17. Cytochrome oxidase, proton pump (Menaquinol), periplasmatic
   4 proton [cytosol] + Menaquinol 8 [cytosol] + 0.5 O2 [cytosol] -> Water [cytosol] + 4 proton [periplasm] + Menaquinone 8 [cytosol]

18. NADH dehydrogenase (menaquinone-8 & 0 protons), EC 1.6.5.3
   proton + Menaquinone 8 + Nicotinamide adenine dinucleotide - reduced -> Menaquinol 8 + Nicotinamide adenine dinucleotide  (cytosol)
   Genes: BC54_RS17865 or WP_001301763.1

19. cytochrome oxidase bd (menaquinol-8: 2 protons), periplasmatic
   2 proton [cytosol] + Menaquinol 8 [cytosol] + 0.5 O2 [cytosol] -> Water [cytosol] + 2 proton [periplasm] + Menaquinone 8 [cytosol]

20. Dimethyl sulfoxide reductase (Menaquinol 8), EC 1.8.5.3
   Dimethyl sulfoxide + Menaquinol 8 -> Dimethyl sulfide + Water + Menaquinone 8  (cytosol)
   Genes: (BC54_RS09400 or BC54_RS19550) and (BC54_RS19555 or BC54_RS09395) and (BC54_RS09405 or BC54_RS19545)

21. Dimethyl sulfoxide reductase (Menaquinol), periplasmatic
   Dimethyl sulfoxide [periplasm] + Menaquinol 8 [cytosol] -> Dimethyl sulfide [periplasm] + Water [periplasm] + Menaquinone 8 [cytosol]

22. Ammonia-forming cytochrome c nitrite reductase, periplasmic (Menaquinol), periplasmatic
   2 proton [periplasm] + 3 Menaquinol 8 [cytosol] + Nitrite [periplasm] -> 2 Water [periplasm] + 3 Menaquinone 8 [cytosol] + Ammonium [periplasm]

23. Nitrate reductase (Menaquinol-8), periplasmatic
   2 proton [cytosol] + Menaquinol 8 [cytosol] + Nitrate [cytosol] -> Water [cytosol] + 2 proton [periplasm] + Menaquinone 8 [cytosol] + Nitrite [cytosol]

24. Cytochrome c nitrite reductase, EC 1.7.2.2
   6 Ferricytochrome c + 2 Water + Ammonium <-> 6 Ferrocytochrome C + 8 proton + Nitrite  (cytosol)
   Genes: BC54_RS01790

25. Respiratory nitrate reductase, periplasmic (Menaquinol), periplasmatic
   Menaquinol 8 [cytosol] + Nitrate [periplasm] -> Water [periplasm] + Menaquinone 8 [cytosol] + Nitrite [periplasm]

26. Ammonia-forming cytochrome c nitrite reductase, periplasmic (Ubiquinol), periplasmatic
   2 proton [periplasm] + Nitrite [periplasm] + 3 Ubiquinol-8 [cytosol] -> 2 Water [periplasm] + Ammonium [periplasm] + 3 Ubiquinone-8 [cytosol]

27. Trimethylamine N-oxide reductase (menaquinol 8), EC 1.6.6.9
   proton + Menaquinol 8 + Trimethylamine N-oxide -> Water + Menaquinone 8 + trimethylamine  (cytosol)
   Genes: (BC54_RS19550 or BC54_RS09400) and (BC54_RS19555 or BC54_RS09395) and (BC54_RS09405 or BC54_RS19545)

28. Trimethylamine N-oxide reductase menaquinol 8 (extracellular) irreversible, periplasmatic
   proton [periplasm] + Menaquinol 8 [cytosol] + Trimethylamine N-oxide [periplasm] -> Water [periplasm] + Menaquinone 8 [cytosol] + trimethylamine [periplasm]

29. Trimethylamine N-oxide reductase demethylmenaquinol 8 (extracellular), periplasmatic
   2-Demethylmenaquinol 8 [cytosol] + proton [periplasm] + Trimethylamine N-oxide [periplasm] <-> 2-Demethylmenaquinone 8 [cytosol] + Water [periplasm] + trimethylamine [periplasm]

30. Hydrogenase (Demethylmenaquinone-8: 2 protons), EC 1.12.99.6
   2-Demethylmenaquinone 8 + Hydrogen -> 2-Demethylmenaquinol 8  (cytosol)
   Genes: (BC54_RS06955 or BC54_RS18695) and (BC54_RS18690 or BC54_RS06970)

31. Dimethyl sulfoxide reductase (Demethylmenaquinol 8), EC 1.8.5.3
   2-Demethylmenaquinol 8 + Dimethyl sulfoxide -> 2-Demethylmenaquinone 8 + Dimethyl sulfide + Water  (cytosol)
   Genes: (BC54_RS19545 or BC54_RS09405) and (BC54_RS09400 or BC54_RS19550) and (BC54_RS09395 or BC54_RS19555)

32. NADH dehydrogenase (demethylmenaquinone-8 & 0 protons), EC 1.6.5.3
   2-Demethylmenaquinone 8 + proton + Nicotinamide adenine dinucleotide - reduced -> 2-Demethylmenaquinol 8 + Nicotinamide adenine dinucleotide  (cytosol)
   Genes: WP_001301763.1 or BC54_RS17865

33. Dimethyl sulfoxide reductase (2-demethylmenaquinone), periplasmatic
   2-Demethylmenaquinol 8 [cytosol] + Dimethyl sulfoxide [periplasm] -> 2-Demethylmenaquinone 8 [cytosol] + Dimethyl sulfide [periplasm] + Water [periplasm]

34. Trimethylamine N-oxide reductase (demethylmenaquinol 8), EC 1.6.6.9
   2-Demethylmenaquinol 8 + proton + Trimethylamine N-oxide -> 2-Demethylmenaquinone 8 + Water + trimethylamine  (cytosol)
   Genes: (BC54_RS09405 or BC54_RS19545) and (BC54_RS19555 or BC54_RS09395) and (BC54_RS19550 or BC54_RS09400)

35. NADH dehydrogenase (ubiquinone-8 ), EC 1.6.5.3
   proton + Nicotinamide adenine dinucleotide - reduced + Ubiquinone-8 -> Nicotinamide adenine dinucleotide + Ubiquinol-8  (cytosol)
   Genes: BC54_RS17865 or WP_001301763.1

36. NADH dehydrogenase (ubiquinone-8 & 3.5 protons), periplasmatic
   4.5 proton [cytosol] + Nicotinamide adenine dinucleotide - reduced [cytosol] + Ubiquinone-8 [cytosol] -> 3.5 proton [periplasm] + Nicotinamide adenine dinucleotide [cytosol] + Ubiquinol-8 [cytosol]

37. Nitrate reductase (Ubiquinol-8), periplasmatic
   2 proton [cytosol] + Nitrate [cytosol] + Ubiquinol-8 [cytosol] -> Water [cytosol] + 2 proton [periplasm] + Nitrite [cytosol] + Ubiquinone-8 [cytosol]

38. Respiratory nitrate reductase, periplasmic (Ubiquinol), periplasmatic
   Nitrate [periplasm] + Ubiquinol-8 [cytosol] -> Water [periplasm] + Nitrite [periplasm] + Ubiquinone-8 [cytosol]

39. sn-glycerol 3-phosphate:quinone oxidoreductase
   Glycerol 3-phosphate + Chinone <-> Dihydroxyacetone phosphate + Hydroquinone  (cytosol)
   Genes: WP_000448121.1